AGORA2 Escherichia coli RN587 1: Glutamate metabolism
Organism: Escherichia coli RN587 1
10 reactions and 14 genes.

reaction | equation | compartment | EC | gene rule | PMID
glutamate racemase | D-Glutamate <=> L-glutamate | cytosol | 5.1.1.3 | 670899.3.1934.peg | -
4-aminobutyrate transaminase | 4-Aminobutanoate + 2-Oxoglutarate <=> L-glutamate + Succinic semialdehyde | cytosol | 2.6.1.19 | ECRN5871_RS07880 | -
L-Alanine Transaminase | 2-Oxoglutarate + L-alanine <=> L-glutamate + Pyruvate | cytosol | 2.6.1.2 | 670899.3.3682.peg | -
Glutamine Synthetase | ATP + L-glutamate + Ammonium => ADP + L-glutamine + H+ + phosphate | cytosol | 6.3.1.2 | 670899.3.2038_18.peg | -
glutaminase | L-glutamine + H2O => L-glutamate + Ammonium | cytosol | 1.4.1.13, 1.4.7.1, 3.5.1.2, 3.5.1.38, 4.3.3.6, 6.3.4.2, 6.3.5.2, 6.3.5.4, 6.3.5.5 | 670899.3.441.peg or 670899.3.4513.peg | -
Glutamate Decarboxylase | L-glutamate + H+ => 4-Aminobutanoate + CO2 | cytosol | 4.1.1.15 | ECRN5871_RS11995 | -
L-Glutamate:NADP+ oxidoreductase (transaminating) | 2 L-glutamate + NADP+ <=> 2-Oxoglutarate + L-glutamine + H+ + NADPH | cytosol | 1.4.1.13 | (ECRN5871_RS10680 or ECRN5871_RS07780) and ECRN5871_RS10675 | -
glutamate synthase (NADH2) | 2-Oxoglutarate + L-glutamine + H+ + NADH => 2 L-glutamate + NAD+ | cytosol | 1.4.1.13 | 670899.3.2716_2.peg or 670899.3.2717_1.peg or 670899.3.3510_2.peg | -
1-pyrroline-5-carboxylate dehydrogenase | 1-Pyrroline-5-carboxylate + 2 H2O + NAD+ => L-glutamate + H+ + NADH | cytosol | 1.5.1.12 | ECRN5871_RS18070 | -
1-pyrroline-5-carboxylate dehydrogenase | L-Glutamate 5-semialdehyde + H2O + NAD+ => L-glutamate + 2 H+ + NADH | cytosol | 1.5.1.12 | ECRN5871_RS18070 | -